BC07_35 (blhansen/GEM_method_review): Cholesterol metabolism
Organism: an organism or community that the file does not name
20 reactions and 12 genes.
The model file names no subsystems; reactions are grouped by the subsystem or pathway that their identifiers have in BiGG, VMH, KEGG or MetaCyc, so a group may be only a fragment of its pathway.

1. 24-dehydrocholesterol reductase [Precursor] (DHCR241r)
   FADH2(2-) + zymosterol -> FAD + 5alpha-cholest-8-en-3beta-ol  (endoplasmic reticulum)
   Genes: HGNC:2859

2. 3-beta-hydroxysteroid-delta(8),delta(7)-isomerase (EBP2r), EC 5.3.3.5
   5alpha-cholest-8-en-3beta-ol -> 5alpha-cholest-7-en-3beta-ol  (endoplasmic reticulum)
   Genes: HGNC:3133

3. Lathosterol oxidase (LSTO2r), EC 1.14.21.6
   H+ + 5alpha-cholest-7-en-3beta-ol + NADPH(4-) + dioxygen -> cholesta-5,7-dien-3beta-ol + 2 H2O + NADP(3-)  (endoplasmic reticulum)
   Genes: HGNC:10547 or HGNC:2651

4. 7-dehydrocholesterol reductase (DHCR72r), EC 1.3.1.21
   cholesta-5,7-dien-3beta-ol + H+ + NADPH(4-) -> cholesterol + NADP(3-)  (endoplasmic reticulum)
   Genes: HGNC:2860

5. C-3 sterol dehydrogenase (4-methylzymosterol) (C3STDH1Pr)
   4beta-methylzymosterol-4alpha-carboxylic acid + NADP(3-) -> 3-dehydro-4-methylzymosterol + CO2 + H+ + NADPH(4-)  (endoplasmic reticulum)
   Genes: HGNC:13398

6. C-4 sterol methyl oxidase (4,4-dimethylzymosterol) (C4STMO1r)
   14-demethyllanosterol + 3 H+ + 3 NADPH(4-) + 3 dioxygen -> 4beta-methylzymosterol-4alpha-carboxylic acid + 4 H2O + 3 NADP(3-)  (endoplasmic reticulum)
   Genes: HGNC:10545

7. C-3 sterol dehydrogenase (4-methylzymosterol) (C3STDH1r), EC 5.3.3.1
   4beta-methylzymosterol-4alpha-carboxylic acid + NAD(1-) -> 3-dehydro-4-methylzymosterol + CO2 + H+ + NADH(2-)  (endoplasmic reticulum)
   Genes: HGNC:13398

8. lanosterol D24-reductase Biosynthesis of steroids EC:1.3.1.72 (r0783)
   5alpha-cholest-7-en-3beta-ol + NADP(3-) <-> 5alpha-cholesta-7,24-dien-3beta-ol + H+ + NADPH(4-)  (endoplasmic reticulum)
   Genes: HGNC:2859

9. 24-dehydrocholesterol reductase [Precursor] (DHCR242r)
   5alpha-cholesta-7,24-dien-3beta-ol + FADH2(2-) -> FAD + 5alpha-cholest-7-en-3beta-ol  (endoplasmic reticulum)
   Genes: HGNC:2651 or HGNC:2859

10. Lathosterol oxidase (LSTO1r)
   5alpha-cholesta-7,24-dien-3beta-ol + H+ + NADPH(4-) + dioxygen -> 7-dehydrodesmosterol + 2 H2O + NADP(3-)  (endoplasmic reticulum)
   Genes: HGNC:10547

11. 7-dehydrocholesterol reductase (DHCR71r), EC 1.3.1.21
   7-dehydrodesmosterol + H+ + NADPH(4-) -> desmosterol + NADP(3-)  (endoplasmic reticulum)
   Genes: HGNC:2860

12. 24-dehydrocholesterol reductase [Precursor] (DHCR243r)
   desmosterol + FADH2(2-) -> cholesterol + FAD  (endoplasmic reticulum)
   Genes: HGNC:2859

13. delta24-sterol reductase Biosynthesis of steroids EC:1.3.1.72 (r1380)
   H+ + NADPH(4-) + zymosterol <-> NADP(3-) + 5alpha-cholest-8-en-3beta-ol  (endoplasmic reticulum)
   Genes: HGNC:2859

14. Squalene epoxidase, endoplasmic reticular (NADP) (SQLEr), EC 1.14.13.132, 1.14.14.17, 1.14.99.7
   H+ + NADPH(4-) + dioxygen + squalene -> (S)-2,3-epoxysqualene + H2O + NADP(3-)  (endoplasmic reticulum)
   Genes: HGNC:11279

15. Squalene synthase (SQLSr), EC 2.5.1.21
   2 2-trans,6-trans-farnesyl diphosphate(3-) + H+ + NADPH(4-) -> NADP(3-) + 2 diphosphate(3-) + squalene  (endoplasmic reticulum)
   Genes: HGNC:3629

16. dimethylallyltranstransferase (DMATTx), EC 2.5.1.1
   prenyl diphosphate(3-) + isopentenyl diphosphate(3-) -> geranyl diphosphate(3-) + diphosphate(3-)  (peroxisome)
   Genes: HGNC:3631

17. geranyltranstransferase (GRTTx), EC 2.5.1.10
   geranyl diphosphate(3-) + isopentenyl diphosphate(3-) -> 2-trans,6-trans-farnesyl diphosphate(3-) + diphosphate(3-)  (peroxisome)
   Genes: HGNC:3631

18. 3-beta-hydroxysteroid-delta(8),delta(7)-isomerase (EBP1r), EC 5.3.3.5
   zymosterol -> 5alpha-cholesta-7,24-dien-3beta-ol  (endoplasmic reticulum)
   Genes: HGNC:3133

19. hydroxymethylglutaryl-CoA lyase (HMGLm), EC 4.1.3.4
   (3S)-3-hydroxy-3-methylglutaryl-CoA -> acetoacetate + acetyl-CoA(4-)  (mitochondrion)
   Genes: HGNC:21359 or HGNC:5005

20. cholesterol monooxygenase (P450SCC1m), EC 1.14.15.6
   cholesterol + H+ + NADPH(4-) + dioxygen -> 20-hydroxycholesterol + H2O + NADP(3-)  (mitochondrion)